L_lactis_NZ9000 (DriesClose/Validation-PaRMMoSaHN): starch degradation V
Organism: an organism or community that the file does not name
12 reactions and 3 genes.

1. D-Ribose 1,5-phosphomutase, EC 5.4.2.7, 2.7.5.6
   Ribose 1-phosphate <=> ribose-5-phosphate  (cytosol)
   Genes: KDHFCO_08300

2. alpha-D-Hexose 1-phosphate 1,6-phosphomutase, EC 5.4.2.2, 2.7.5.1
   alpha-D-Hexose 1-phosphate <=> alpha-D-Hexose 6-phosphate  (cytosol)

3. 1,4-alpha-D-Glucan:orthophosphate alpha-D-glucosyltransferase, EC 2.4.1.1
   Phosphate + Starch => Glucose-1-phosphate + Amylose  (cytosol)
   Genes: KDHFCO_09675

4. alpha-D-Glucose 1-phosphate 1,6-phosphomutase, EC 5.4.2.2, 2.7.5.1
   Glucose-1-phosphate <=> D-glucose-6-phosphate  (cytosol)

5. glycogen phosphorylase, EC 2.4.1.1
   Phosphate + branching glycogen <=> Glucose-1-phosphate + glycogen(n-1)branch  (cytosol)
   Genes: KDHFCO_09675

6. alpha-D-glucose 1,6-phosphomutase, EC 5.4.2.2, 2.7.5.1
   Glucose-1-phosphate <=> beta-D-Glucose 6-phosphate  (cytosol)

7. Amylomaltase (maltotriose), EC 2.4.1.25, 2.4.1.3
   Maltose + Amylotriose <=> D-Glucose + Maltotetraose  (cytosol)
   Genes: KDHFCO_03925

8. Amylomaltase (maltotetraose), EC 2.4.1.25, 2.4.1.3
   Maltose + Maltotetraose <=> D-Glucose + Maltopentaose  (cytosol)
   Genes: KDHFCO_03925

9. Amylomaltase (maltopentaose), EC 2.4.1.25, 2.4.1.3
   Maltose + Maltopentaose <=> D-Glucose + Maltohexaose  (cytosol)
   Genes: KDHFCO_03925

10. Amylomaltase (maltohexaose), EC 2.4.1.25, 2.4.1.3
   Maltose + Maltohexaose <=> D-Glucose + Maltoheptaose  (cytosol)
   Genes: KDHFCO_03925

11. D-Ribose 1,5-phosphomutase, EC 5.4.2.7, 2.7.5.6
   Ribose 1-phosphate <=> alpha-D-Ribose 5-phosphate  (cytosol)
   Genes: KDHFCO_08300

12. R06185, EC 2.4.1.1
   Phosphate + Dextrin => Glucose-1-phosphate + Amylose  (cytosol)
   Genes: KDHFCO_09675

Genes: KDHFCO_08300, KDHFCO_09675, KDHFCO_03925